Riboflavin, FMN and FAD metabolism in Staphylococcus aureus subsp. aureus MRSA252
Subsystem of Staphylococcus_aureus_subsp._aureus_MRSA252_SEED_model (yw595/SEED), a genome-scale metabolic model of Staphylococcus aureus subsp. aureus MRSA252. It holds 8 reactions and 5 genes.

- 3 H2O + GTP -> PPi + Formate + H+ + 2,5-Diamino-6-(5'-phosphoribosylamino)-4-pyrimidineone in the cytosol. GTP 7,8-8,9-dihydrolase (pyrophosphate-forming) (EC 3.5.4.25), encoded by peg.1754.
- H2O + H+ + 2,5-Diamino-6-(5'-phosphoribosylamino)-4-pyrimidineone -> NH3 + 5-Amino-6--5-phosphoribosylaminouracil in the cytosol. 2,5-Diamino-6-hydroxy-4-(5-phosphoribosylamino)-pyrimidine (EC 3.5.4.26), encoded by peg.1756.
- NADP + 5-Amino-6--5-phosphoribitylaminouracil <-> NADPH + H+ + 5-Amino-6--5-phosphoribosylaminouracil in the cytosol. 5-amino-6-(5-phosphoribitylamino)uracil:NADP+ 1'-oxidoreductase (EC 1.1.1.193), encoded by peg.1756.
- D-Ribulose5-phosphate -> Formate + H+ + 3-4-dihydroxy-2-butanone4-phosphate in the cytosol. 3,4-Dihydroxy-2-butanone 4-phosphate synthase (EC 4.1.99.12), encoded by peg.1754.
- 4--1-D-Ribitylamino-5-aminouracil + 3-4-dihydroxy-2-butanone4-phosphate <-> 2 H2O + Phosphate + H+ + 6-7-Dimethyl-8--1-D-ribityllumazine in the cytosol. 6,7-Dimethyl-8-(1-D-ribityl)lumazine:6,7-dimethyl-8-(1-D-ribityl) (EC 2.5.1.78), encoded by peg.1753.
- 2 6-7-Dimethyl-8--1-D-ribityllumazine <-> Riboflavin + 4--1-D-Ribitylamino-5-aminouracil in the cytosol. 6,7-Dimethyl-8-(1-D-ribityl)lumazine:6,7-dimethyl-8-(1-D-ribityl) (EC 2.5.1.9), encoded by peg.1755.
- ATP + Riboflavin <-> ADP + FMN in the cytosol. ATP:riboflavin 5'-phosphotransferase (EC 2.7.1.26), encoded by peg.1177.
- ATP + FMN <-> PPi + FAD in the cytosol. ATP:FMN adenylyltransferase (EC 2.7.7.2), encoded by peg.1177.